Biotin biosynthesis in Ralstonia solanacearum
Subsystem of Ralstonia solanacearum (kerima01/FluxAnalysis_Ralstonia), a genome-scale metabolic model of Ralstonia solanacearum. It holds 15 reactions and 19 genes.

1. Malonyl CoA methyltransferase
   S Adenosyl L methionine + Malonyl_CoA => S Adenosyl L homocysteine + malonyl CoA methyl ester  (cytoplasm)
   Genes: RSc0360

2. 3 Oxo glutaryl ACP methyl ester synthase
   proton H + malonyl CoA methyl ester + Malonyl acyl carrier protein => Coenzyme_A + 3 Oxo glutaryl acyl carrier protein methyl ester + CO2  (cytoplasm)
   Genes: RSc1050

3. 3 Oxo glutaryl ACP methyl ester reductase
   proton H + Nicotinamide adenine dinucleotide phosphate reduced + 3 Oxo glutaryl acyl carrier protein methyl ester => NADP+ + 3 Hydroxyglutaryl acyl carrier protein methyl ester  (cytoplasm)
   Genes: RSc0536 or RSc0435 or RSp0359 or RSc1052

4. 3 Oxo glutaryl ACP methyl ester dehydratase, EC 4.2.1.59
   3 Hydroxyglutaryl acyl carrier protein methyl ester => H2O + Enoylglutaryl acyl carrier protein methyl ester  (cytoplasm)
   Genes: RSc1415

5. Enoylglutaryl ACP methyl ester reductase, EC 1.3.1.10
   proton H + Nicotinamide adenine dinucleotide phosphate reduced + Enoylglutaryl acyl carrier protein methyl ester => NADP+ + Glutaryl acyl carrier protein methyl ester  (cytoplasm)
   Genes: RSc1172

6. 3 Oxo pimeloyl ACP methyl ester synthase
   proton H + Glutaryl acyl carrier protein methyl ester + Malonyl acyl carrier protein => 3 Oxo pimeloyl acyl carrier protein methyl ester + acyl carrier protein + CO2  (cytoplasm)
   Genes: RSc1054 or RSp0357 or RSp0358 or RSp0361

7. 3 Oxo pimeloyl ACP methyl ester reductase
   proton H + 3 Oxo pimeloyl acyl carrier protein methyl ester + Nicotinamide adenine dinucleotide phosphate reduced => NADP+ + 3 Hydroxypimeloyl acyl carrier protein methyl ester  (cytoplasm)
   Genes: RSc0536 or RSc0435 or RSp0359 or RSc1052

8. 3 Oxo pimeloyl ACP methyl ester dehydratase, EC 4.2.1.59
   3 Hydroxypimeloyl acyl carrier protein methyl ester => H2O + Enoylpimeloyl acyl carrier protein methyl ester  (cytoplasm)
   Genes: RSc1415

9. Enoylpimeloyl ACP methyl ester reductase, EC 1.3.1.10
   proton H + Enoylpimeloyl acyl carrier protein methyl ester + Nicotinamide adenine dinucleotide phosphate reduced => NADP+ + Pimeloyl acyl carrier protein methyl ester  (cytoplasm)
   Genes: RSc1172

10. Pimeloyl ACP methyl ester esterase, EC 3.1.1.85
   H2O + Pimeloyl acyl carrier protein methyl ester => Pimeloyl acyl carrier protein + proton H + Methanol  (cytoplasm)
   Genes: NoAssignment

11. 8 amino 7 oxononanoate synthase, EC 2.3.1.47
   Pimeloyl acyl carrier protein + proton H + L_Alanine => acyl carrier protein + CO2 + 8 Amino 7 oxononanoate  (cytoplasm)
   Genes: RSc1478

12. adenosylmethionine 8 amino 7 oxononanoate transaminase, EC 2.6.1.62
   S Adenosyl L methionine + 8 Amino 7 oxononanoate <=> 7 8 Diaminononanoate + S Adenosyl 4 methylthio 2 oxobutanoate  (cytoplasm)
   Genes: RSc0082 or RSc1477

13. dethiobiotin_synthase
   7 8 Diaminononanoate + ATP + CO2 => Phosphate + 3 proton H + Dethiobiotin + ADP  (cytoplasm)
   Genes: RSc1479

14. Biotin_synthase
   2Fe 2S iron sulfur cluster + S Adenosyl L methionine + Dethiobiotin => 2Fe 1S desulfurated iron sulfur cluster + proton H + L_Methionine + Biotin + 5 Deoxyadenosine  (cytoplasm)
   Genes: RSc0266

15. 5 deoxyadenosine nuclosidase
   H2O + 5 Deoxyadenosine => 5 deoxyribose + Adenine  (cytoplasm)
   Genes: RSc3374

Genes: RSc0266, NoAssignment, RSc1415, RSc1050, RSc0536, RSc0435, RSp0359, RSc1052, RSc3374, RSc0360, RSc1172, RSc0082, RSc1477, RSc1479, RSc1478, RSc1054, RSp0357, RSp0358, RSp0361